Glyoxylate and dicarboxylate metabolism in Escherichia coli KTE148
Subsystem of AGORA2 Escherichia coli KTE148, a genome-scale metabolic model of Escherichia coli KTE148, version 2.01. It holds 22 reactions and 45 genes.

1. 2-Hydroxy-3-oxoadipate glyoxylate-lyase (carboxylating) (2H3OGL)
   2-Hydroxy-3-oxoadipate + Carbon dioxide ⇌ 2-Oxoglutarate + glyoxylate + proton  (cytosol)
   Genes: WK7_RS12340

2. glyoxalate carboligase (GLXCL), EC 4.1.1.47
   2 glyoxylate + proton → 2-Hydroxy-3-oxopropanoate + Carbon dioxide  (cytosol)
   Genes: WK7_RS21555 or WP_001295838.1
   MetaNetX MNXR2736

3. hydroxypyruvate isomerase (HPYRI), EC 5.3.1.22
   3-hydroxypyruvate ⇌ 2-Hydroxy-3-oxopropanoate  (cytosol)
   Genes: WK7_RS21550 or WP_000943566.1 or WK7_RS10355
   MetaNetX MNXR3014

4. tartronate semialdehyde reductase irreversible (TRSAR)
   2-Hydroxy-3-oxopropanoate + proton + Nicotinamide adenine dinucleotide - reduced → D-glycerate + Nicotinamide adenine dinucleotide  (cytosol)
   Genes: (WK7_RS21545 or WP_001350452.1 or WK7_RS08230 or WK7_RS26405 or WP_001545836.1 or WP_001545837.1) or (WK7_RS08230 or WP_001350452.1 or WK7_RS26405 or WK7_RS21545 or WP_001545837.1 or WP_001545836.1)

5. Glycerate Kinase (GLYCK2), EC 2.7.1.165, 2.7.1.31
   ATP + D-glycerate → D-Glycerate 2-phosphate + ADP + proton  (cytosol)
   Genes: WP_001296097.1 or WK7_RS15870 or WK7_RS11625
   KEGG R08572; MetaNetX MNXR100329

6. tartronate semialdehyde reductase, NADP (TRSARry), EC 1.1.1.60
   2-Hydroxy-3-oxopropanoate + proton + Nicotinamide adenine dinucleotide phosphate - reduced ⇌ D-glycerate + Nicotinamide adenine dinucleotide phosphate  (cytosol)
   Genes: (WP_001545837.1 or WP_001545836.1 or WP_001350452.1 or WK7_RS08230 or WK7_RS26405 or WK7_RS21545) or (WK7_RS21545 or WK7_RS26405 or WK7_RS08230 or WP_001350452.1 or WP_001545836.1 or WP_001545837.1)
   MetaNetX MNXR6034

7. Glyoxylate Oxidase (GLXO1)
   glyoxylate + Water + Nicotinamide adenine dinucleotide → 2 proton + Nicotinamide adenine dinucleotide - reduced + oxalate(2-)  (cytosol)
   Genes: WP_000115931.1 or WP_000183978.1 or WP_001075677.1 or WP_000153502.1
   MetaNetX MNXR100304

8. Glyoxylate:NADP+ oxidoreductase (CoA-oxalylating) (GLXOR)
   Coenzyme A + glyoxylate + Nicotinamide adenine dinucleotide phosphate ⇌ Nicotinamide adenine dinucleotide phosphate - reduced + oxalyl-CoA  (cytosol)
   Genes: WP_071550312.1

9. Glyoxylate synthase, reversible (GLXS), EC 2.3.3.9
   Coenzyme A + proton + L-malate ⇌ Acetyl-CoA + glyoxylate + Water  (cytosol)
   Genes: 1169391.3.3183_45.peg or 1169391.3.4284_44.peg
   MetaNetX MNXR3388

10. Formate Dehydrogenase (FDH), EC 1.2.1.2
   Formate + Nicotinamide adenine dinucleotide → Carbon dioxide + Nicotinamide adenine dinucleotide - reduced  (cytosol)
   Genes: WK7_RS16645 or (WK7_RS16655 or WK7_RS16660) or WK7_RS16650 or WK7_RS16310 or (WK7_RS04315 or WK7_RS04320) or WK7_RS04330 or WK7_RS04325 or WK7_RS04310
   Rhea 15988; KEGG R00519; MetaNetX MNXR99475

11. Formamide hydro-lyase (FORAHL)
   Formamide ⇌ hydrogen cyanide + Water  (cytosol)
   Genes: WP_012896752.1 or WK7_RS20625

12. Glycolaldehyde dehydrogenase (GCALDDr), EC 1.2.1.21
   glycolaldehyde + Water + Nicotinamide adenine dinucleotide ⇌ glycolate + 2 proton + Nicotinamide adenine dinucleotide - reduced  (cytosol)
   Genes: WK7_RS16865
   MetaNetX MNXR2565

13. Glycolate oxidase (GLYCTO1), EC 1.1.3.15
   glycolate + O2 → glyoxylate + Hydrogen peroxide  (cytosol)
   Genes: WK7_RS09005 and unknown gene
   Rhea 25314; KEGG R00475; MetaNetX MNXR100338

14. Glycolate oxidase (GLYCTO2), EC 1.1.3.15
   glycolate + Ubiquinone-8 → glyoxylate + Ubiquinol-8  (cytosol)
   Genes: WK7_RS09010 and WK7_RS09015 and WK7_RS09005
   MetaNetX MNXR55600

15. Glycolate oxidase (GLYCTO3), EC 1.1.3.15
   glycolate + Menaquinone 8 → glyoxylate + Menaquinol 8  (cytosol)
   Genes: WK7_RS09015 and WK7_RS09005 and WK7_RS09010
   MetaNetX MNXR69173

16. Glycolate oxidase (GLYCTO4), EC 1.1.3.15
   2-Demethylmenaquinone 8 + glycolate → 2-Demethylmenaquinol 8 + glyoxylate  (cytosol)
   Genes: WK7_RS09005 and WK7_RS09015 and WK7_RS09010
   MetaNetX MNXR69174

17. lacaldehyde reductase (S-propane-1,2-diol forming) (LCARS), EC 1.1.1.77
   proton + (S)-lactaldehyde + Nicotinamide adenine dinucleotide - reduced ⇌ (S)-propane-1,2-diol + Nicotinamide adenine dinucleotide  (cytosol)
   Genes: (WP_001546089.1 or WK7_RS10065) or (WK7_RS10065 or WP_001546089.1)
   Rhea 15936; KEGG R02258; MetaNetX MNXR95714

18. Phosphoglycolate Phosphatase (PGLYCP), EC 3.1.3.18
   2-phosphonatoglycolate(3-) + Water → glycolate + hydrogenphosphate  (cytosol)
   Genes: WP_001031711.1 or WK7_RS07000
   MetaNetX MNXR4193

19. (R,R)-tartrate carboxy-lyase (D-glycerate-forming), irreversible (TARCGLYLi)
   proton + L-tartrate → Carbon dioxide + D-glycerate  (cytosol)
   Genes: WK7_RS0124885 and WK7_RS0124885

20. L(+)-tartrate dehydratase (TARTD), EC 4.2.1.32
   L-tartrate → Water + Oxaloacetate  (cytosol)
   Genes: WK7_RS08505 or WK7_RS08510
   MetaNetX MNXR8544

21. tartrate dehydrogenase (TARTRDH), EC 1.1.1.93
   Nicotinamide adenine dinucleotide + L-tartrate ⇌ proton + Nicotinamide adenine dinucleotide - reduced + Oxaloglycolate  (cytosol)
   Genes: (WK7_RS0124885 and WK7_RS0124885) or WK7_RS0124885
   MetaNetX MNXR93883

22. meso-Tartaric acid:NAD+ oxidoreductase (TARTRDH2), EC 1.1.1.93
   Nicotinamide adenine dinucleotide + meso-Tartrate ⇌ proton + Nicotinamide adenine dinucleotide - reduced + Oxaloglycolate  (cytosol)
   Genes: (WK7_RS0124885 and WK7_RS0124885) or WK7_RS0124885
   MetaNetX MNXR7120

Genes: WK7_RS12340, WK7_RS16645, WK7_RS16655, WK7_RS16660, WK7_RS16650, WK7_RS16310, WK7_RS04315, WK7_RS04320, WK7_RS04330, WK7_RS04325, WK7_RS04310, WP_012896752.1, WK7_RS20625, WK7_RS16865, WK7_RS21555, WP_001295838.1, WP_000115931.1, WP_000183978.1, WP_001075677.1, WP_000153502.1, WP_071550312.1, 1169391.3.3183_45.peg, 1169391.3.4284_44.peg, WP_001296097.1, WK7_RS15870, WK7_RS11625, WK7_RS09005, WK7_RS09010, WK7_RS09015, WK7_RS21550, WP_000943566.1, WK7_RS10355, WP_001546089.1, WK7_RS10065, WP_001031711.1, WK7_RS07000, WK7_RS0124885, WK7_RS08505, WK7_RS08510, WK7_RS21545, WP_001350452.1, WK7_RS08230, WK7_RS26405, WP_001545836.1, WP_001545837.1